One subsystem of AGORA2 Helicobacter pylori PeCan18, a genome-scale metabolic model of Helicobacter pylori PeCan18, version 2.01: 20 reactions and 17 genes.
Reactions are grouped by the subsystem they have in other AGORA2 strains.

- D-Arabinose <-> D-ribulose in the cytoplasm. arabinose isomerase (EC 5.3.1.3), no gene assigned.
- ATP + D-ribulose <-> ADP + H+ + D-ribulose 5-phosphate(2-) in the cytoplasm. D-ribulokinase (reversible) (EC 2.7.1.16, 2.7.1.47), encoded by WP_001228597.1 or HPPC18_RS00545.
- D-ribulose 5-phosphate(2-) <-> D-xylulose 5-phosphate(2-) in the cytoplasm. Ribulose 5-Phosphate 3-Epimerase (EC 5.1.3.1), encoded by HPPC18_RS06810 or WP_000861432.1.
- H+ + Thiamine diphosphate + D-xylulose 5-phosphate(2-) <-> alpha,beta-Dihydroxyethyl-ThDP + Glyceraldehyde 3-phosphate in the cytoplasm. D-xylulose-5-phosphate:thiamin diphosphate glycolaldehydetransferase, encoded by WP_014662332.1.
- Glyceraldehyde 3-phosphate + Sedoheptulose 7-phosphate <-> D-Erythrose 4-phosphate + D-Fructose 6-phosphate in the cytoplasm. Transaldolase (EC 2.2.1.2), encoded by 1163742.3.1459_41.peg.
- Sedoheptulose 1,7-bisphosphate <-> Dihydroxyacetone phosphate + D-Erythrose 4-phosphate in the cytoplasm. Sedoheptulose 1,7-bisphosphate D-glyceraldehyde-3-phosphate-lyase (EC 4.1.2.13), encoded by HPPC18_RS00880.
- D-Erythrose 4-phosphate + D-xylulose 5-phosphate(2-) <-> D-Fructose 6-phosphate + Glyceraldehyde 3-phosphate in the cytoplasm. Transketolase (EC 2.2.1.1), encoded by 1163742.3.368_42.peg.
- alpha-D-Ribose 5-phosphate + D-xylulose 5-phosphate(2-) <-> Glyceraldehyde 3-phosphate + Sedoheptulose 7-phosphate in the cytoplasm. Transketolase (EC 2.2.1.1), encoded by 1163742.3.368_42.peg.
- alpha-D-Ribose 5-phosphate <-> D-ribulose 5-phosphate(2-) in the cytoplasm. Ribose-5-Phosphate Isomerase (EC 5.3.1.6), encoded by 1163742.3.567_40.peg.
- beta-D-glucose 6-phosphate + NADP+ <-> 6-phospho-D-glucono-1,5-lactone + H+ + NADPH in the cytoplasm. beta-D-Glucose-6-phosphateNADP+ 1-oxoreductase (EC 1.1.1.49), encoded by 1163742.3.1118_46.peg.
- D-Glucose 6-phosphate + NADP+ <-> 6-phospho-D-glucono-1,5-lactone + H+ + NADPH in the cytoplasm. Glucose 6-Phosphate Dehydrogenase (EC 1.1.1.363, 1.1.1.49), encoded by 1163742.3.1118_46.peg.
- 6-phospho-D-glucono-1,5-lactone + H2O -> 6-Phospho-D-gluconate + H+ in the cytoplasm. 6-Phosphogluconolactonase (EC 3.1.1.31), encoded by 1163742.3.1119_31.peg.
- 6-Phospho-D-gluconate -> 2-Dehydro-3-deoxy-D-gluconate 6-phosphate + H2O in the cytoplasm. 6-phosphogluconate dehydratase (EC 4.2.1.12), encoded by 1163742.3.1117_2.peg.
- 2-Dehydro-3-deoxy-D-gluconate 6-phosphate -> Glyceraldehyde 3-phosphate + Pyruvate in the cytoplasm. 2-dehydro-3-deoxy-phosphogluconate aldolase (EC 4.1.2.14), no gene assigned.
- D-glucose [periplasm] + H2O [periplasm] + Ubiquinone-8 [cytoplasm] -> D-gluconate [periplasm] + H+ [periplasm] + Ubiquinol-8 [cytoplasm]. Glucose dehydrogenase (ubiquinone-8 as acceptor), periplasmatic, no gene assigned.
- ATP + D-gluconate -> 6-Phospho-D-gluconate + ADP + H+ in the cytoplasm. gluconokinase (EC 2.7.1.12), no gene assigned.
- Sedoheptulose + ATP <-> Sedoheptulose 1-phosphate + ADP + H+ in the cytoplasm. ATP:Sedoheptulose 1-Phosphotransferase (EC 2.7.1.3), encoded by WP_041200951.1.
- alpha-D-Ribose 1-phosphate <-> alpha-D-Ribose 5-phosphate in the cytoplasm. Phosphopentomutase (EC 5.4.2.-, 5.4.2.2, 5.4.2.7), encoded by WP_001172181.1 or HPPC18_RS05795.
- ATP + alpha-D-Ribose 5-phosphate <-> AMP + H+ + 5-Phospho-alpha-D-ribose 1-diphosphate in the cytoplasm. Phosphoribosylpyrophosphate Synthetase (EC 2.7.6.1), encoded by WP_001902146.1 or HPPC18_RS03575.
- 2-Deoxy-D-ribose 1-phosphate <-> 2-deoxy-D-ribose 5-phosphate(2-) in the cytoplasm. 2-Deoxy-D-Ribose 1-Phosphate 1, 5-Phosphomutase Ec:5.4.2.7, encoded by HPPC18_RS05795 or WP_001172181.1.

Subsystem: Pentose phosphate pathway